One subsystem of AGORA2 Acinetobacter baumannii ZWS1219, a genome-scale metabolic model of Acinetobacter baumannii ZWS1219, version 2.01: 14 reactions and 8 genes.

1. 1-deoxy-D-xylulose 5-phosphate synthase, EC 4.1.3.37
   Glyceraldehyde 3-phosphate + proton + Pyruvate => Carbon dioxide + 1-deoxy-D-xylulose 5-phosphate  (cytosol)
   Genes: 1224141.3.3207.peg

2. 1-deoxy-D-xylulose reductoisomerase, reversible, EC 1.1.1.267
   1-deoxy-D-xylulose 5-phosphate + proton + Nicotinamide adenine dinucleotide phosphate - reduced <=> 2-C-methyl-D-erythritol 4-phosphate + Nicotinamide adenine dinucleotide phosphate  (cytosol)
   Genes: B837_RS30315

3. 2-C-methyl-D-erythritol 4-phosphate cytidylyltransferase, EC 2.7.7.60
   2-C-methyl-D-erythritol 4-phosphate + CTP + proton => 4-(cytidine 5-diphospho)-2-C-methyl-D-erythritol + Diphosphate  (cytosol)
   Genes: B837_RS29885

4. 4-(cytidine 5-diphospho)-2-C-methyl-D-erythritol kinase, EC 2.7.1.148
   4-(cytidine 5-diphospho)-2-C-methyl-D-erythritol + ATP => 2-phospho-4-(cytidine 5-diphospho)-2-C-methyl-D-erythritol + ADP + proton  (cytosol)
   Genes: B837_RS23595

5. 2-C-methyl-D-erythritol 2,4-cyclodiphosphate synthase, EC 4.6.1.12
   2-phospho-4-(cytidine 5-diphospho)-2-C-methyl-D-erythritol => 2-C-methyl-D-erythritol 2,4-cyclodiphosphate + CMP  (cytosol)
   Genes: B837_RS20475

6. 2C-methyl-D-erythritol 2,4 cyclodiphosphate dehydratase, EC 1.17.7.1
   2-C-methyl-D-erythritol 2,4-cyclodiphosphate + Nicotinamide adenine dinucleotide - reduced => 1-hydroxy-2-methyl-2-(E)-butenyl 4-diphosphate + Water + Nicotinamide adenine dinucleotide  (cytosol)
   Genes: B837_RS22130

7. 1-hydroxy-2-methyl-2-(E)-butenyl 4-diphosphate reductase (dmpp), EC 1.17.1.2
   1-hydroxy-2-methyl-2-(E)-butenyl 4-diphosphate + proton + Nicotinamide adenine dinucleotide - reduced => Dimethylallyl diphosphate + Water + Nicotinamide adenine dinucleotide  (cytosol)
   Genes: B837_RS35550

8. 4-hydroxy-3-methylbut-2-enyl diphosphate reductase (NADP), reversible, EC 1.17.1.2
   1-hydroxy-2-methyl-2-(E)-butenyl 4-diphosphate + proton + Nicotinamide adenine dinucleotide phosphate - reduced <=> Dimethylallyl diphosphate + Water + Nicotinamide adenine dinucleotide phosphate  (cytosol)
   Genes: B837_RS35550

9. 1-hydroxy-2-methyl-2-(E)-butenyl 4-diphosphate reductase (ipdp), EC 1.17.1.2
   1-hydroxy-2-methyl-2-(E)-butenyl 4-diphosphate + proton + Nicotinamide adenine dinucleotide - reduced => Water + Isopentenyl diphosphate + Nicotinamide adenine dinucleotide  (cytosol)
   Genes: B837_RS35550

10. all-trans-Heptaprenyltransferase, EC 2.5.1.90
   all-trans-Heptaprenyl diphosphate + Isopentenyl diphosphate => all-trans-Octaprenyl diphosphate + Diphosphate  (cytosol)

11. trans-hexaprenyltranstransferase, EC 2.5.1.30
   all-trans-Hexaprenyl diphosphate + Isopentenyl diphosphate => all-trans-Heptaprenyl diphosphate + Diphosphate  (cytosol)

12. Hexaprenyl-pyrophosphate-synthase, EC 2.5.1.83
   Farnesyl diphosphate + 3 Isopentenyl diphosphate => all-trans-Hexaprenyl diphosphate + 3 Diphosphate  (cytosol)

13. isopentenyl-diphosphateNAD(P)+ oxidoreductase, EC 1.17.1.2
   1-hydroxy-2-methyl-2-(E)-butenyl 4-diphosphate + proton + Nicotinamide adenine dinucleotide phosphate - reduced => Water + Isopentenyl diphosphate + Nicotinamide adenine dinucleotide phosphate  (cytosol)
   Genes: B837_RS35550

14. solanesyl-diphosphate:4-hydroxybenzoate nonaprenyltransferase
   4-hydroxybenzoate + all-trans-Nonaprenyl diphosphate; solanesyl diphosphate <=> Nonaprenyl-4-hydroxybenzoate + Diphosphate  (cytosol)
   Genes: B837_RS31835

Subsystem: Terpenoid backbone biosynthesis